Symbiobacterium thermophilum IAM 14863 (ModelSEED/ProjectNotebooks): Phenylalanine, tyrosine and tryptophan biosynthesis
Organism: Symbiobacterium thermophilum IAM 14863
19 reactions and 20 genes.
The model file names no subsystems; reactions are grouped by the subsystem or pathway that their identifiers have in BiGG, VMH, KEGG or MetaCyc, so a group may be only a fragment of its pathway.

- Pretyrosine + NADP → NADPH + CO2 + L-Tyrosine in the cytosol. L-arogenate:NAD+ oxidoreductase (EC 1.3.1.78, 1.3.1.79), encoded by peg_1361.
- Pretyrosine + NAD → NADH + CO2 + L-Tyrosine in the cytosol. L-arogenate:NAD+ oxidoreductase (EC 1.3.1.43, 1.3.1.79), encoded by peg_1361.
- Pretyrosine + Oxaloacetate ⇌ L-Aspartate + Prephenate in the cytosol. L-Aspartate:2-oxoglutarate aminotransferase (EC 2.6.1.57, 2.6.1.78), encoded by peg_2706.
- Prephenate + H+ → Phenylpyruvate + CO2 + H2O in the cytosol. Prephenate hydro-lyase (decarboxylating) (EC 4.2.1.51, 4.2.1.91), encoded by peg_2580.
- Shikimate + NADP ⇌ 3-Dehydroshikimate + NADPH + H+ in the cytosol. Shikimate:NADP+ 5-oxidoreductase (EC 1.1.1.25, 1.1.1.282), encoded by peg_1882.
- Shikimate + ATP ⇌ ADP + 3-phosphoshikimate in the cytosol. ATP:shikimate 3-phosphotransferase (EC 2.7.1.71), encoded by peg_1879.
- Phosphoenolpyruvate + 3-phosphoshikimate ⇌ 5-O--1-Carboxyvinyl-3-phosphoshikimate + Phosphate + H+ in the cytosol. Phosphoenolpyruvate:3-phosphoshikimate (EC 2.5.1.19), encoded by peg_1362.
- 5-O--1-Carboxyvinyl-3-phosphoshikimate → Phosphate + H+ + Chorismate in the cytosol. 5-O-(1-Carboxyvinyl)-3-phosphoshikimate phosphate-lyase (EC 4.2.3.5), encoded by peg_1880.
- NH3 + Chorismate → Pyruvate + H+ + H2O + Anthranilate in the cytosol. Chorismate pyruvate-lyase (amino-accepting) (EC 4.1.3.27), encoded by peg_1352 or peg_1351 or peg_555.
- PRPP + Anthranilate → PPi + N-5-phosphoribosyl-anthranilate in the cytosol. N-(5-Phospho-D-ribosyl)anthranilate:pyrophosphate (EC 2.4.2.18), encoded by peg_1353.
- N-5-phosphoribosyl-anthranilate ⇌ 1-(2-carboxyphenylamino)-1-deoxyribulose 5-phosphate in the cytosol. N-(5-Phospho-beta-D-ribosyl)anthranilate ketol-isomerase (EC 5.3.1.24), encoded by peg_1357.
- H+ + 1-(2-carboxyphenylamino)-1-deoxyribulose 5-phosphate → Indoleglycerol phosphate + CO2 + H2O in the cytosol. 1-(2-Carboxyphenylamino)-1-deoxy-D-ribulose-5-phosphate (EC 4.1.1.48), encoded by peg_1356.
- Indoleglycerol phosphate ⇌ indol + Glyceraldehyde3-phosphate in the cytosol. (1S,2R)-1-C-(indol-3-yl)glycerol 3-phosphate (EC 4.1.2.8, 4.2.1.20), encoded by peg_1359 and peg_1358.
- L-Serine + indol ⇌ L-Tryptophan + H2O in the cytosol. L-Serine hydro-lyase (adding indoleglycerol-phosphate) (EC 4.2.1.122, 4.2.1.20), encoded by peg_1359 and peg_1358.
- L-Glutamine + Chorismate → Pyruvate + L-Glutamate + H+ + Anthranilate in the cytosol. Chorismate pyruvate-lyase (amino-accepting) (EC 4.1.3.27), encoded by peg_1352 or peg_1351 or peg_555.
- Chorismate → Prephenate in the cytosol. Chorismate pyruvatemutase (EC 5.4.99.5), encoded by peg_1360 or peg_3000 or peg_2255.
- Phosphoenolpyruvate + D-Erythrose4-phosphate + H2O → Phosphate + DAHP + H+ in the cytosol. Phosphoenolpyruvate:D-erythrose-4-phosphate (EC 2.5.1.54, 4.1.2.15), encoded by peg_1360 or peg_3000 or peg_2255.
- DAHP → 5-Dehydroquinate + Phosphate + H+ in the cytosol. 2-Dehydro-3-deoxy-D-arabino-heptonate 7-phosphate phosphate-lyase (EC 4.2.3.4), encoded by peg_1878.
- 5-Dehydroquinate → 3-Dehydroshikimate + H2O in the cytosol. 3-Dehydroquinate hydro-lyase (EC 4.2.1.10), encoded by peg_1800.